Cardiolipin Biosynthesis CL(20:4(5Z,8Z,11Z,14Z)/22:5(7Z,10Z,13Z,16Z,19Z)/22:5(7Z,10Z,13Z,16Z,19Z)/18:2(9Z,12Z)) (SMP0072202, PW073218)

Organism: Mus musculus
Category: Metabolic

Description:
Cardiolipin (CL) is an important component of the inner mitochondrial membrane where it constitutes about 20% of the total lipid composition. It is essential for the optimal function of numerous enzymes that are involved in mitochondrial energy metabolism (Wikipedia). Cardiolipin biosynthesis occurs mainly in the mitochondria, but there also exists an alternative synthesis route for CDP-diacylglycerol that takes place in the endoplasmic reticulum. This second route may supplement this pathway. All membrane-localized enzymes are coloured dark green in the image. First, dihydroxyacetone phosphate (or glycerone phosphate) from glycolysis is used by the cytosolic enzyme glycerol-3-phosphate dehydrogenase [NAD(+)] to synthesize sn-glycerol 3-phosphate. Second, the mitochondrial outer membrane enzyme glycerol-3-phosphate acyltransferase esterifies an acyl-group to the sn-1 position of sn-glycerol 3-phosphate to form 1-acyl-sn-glycerol 3-phosphate (lysophosphatidic acid or LPA). Third, the enzyme 1-acyl-sn-glycerol-3-phosphate acyltransferase converts LPA into phosphatidic acid (PA or 1,2-diacyl-sn-glycerol 3-phosphate) by esterifying an acyl-group to the sn-2 position of the glycerol backbone. PA is then transferred to the inner mitochondrial membrane to continue cardiolipin synthesis. Fourth, magnesium-dependent phosphatidate cytidylyltransferase catalyzes the conversion of PA into CDP-diacylglycerol. Fifth, CDP-diacylglycerol--glycerol-3-phosphate 3-phosphatidyltransferase synthesizes phosphatidylglycerophosphate (PGP). Sixth, phosphatidylglycerophosphatase and protein-tyrosine phosphatase dephosphorylates PGP to form phosphatidylglycerol (PG). Last, cardiolipin synthase catalyzes the synthesis of cardiolipin by transferring a phosphatidyl group from a second CDP-diacylglycerol to PG. It requires a divalent metal cation cofactor.

Proteins:
Glycerol-3-phosphate acyltransferase 1, mitochondrial (Gpam, Q61586); Phosphatidylglycerophosphatase and protein-tyrosine phosphatase 1 (Ptpmt1, Q66GT5); CDP-diacylglycerol--glycerol-3-phosphate 3-phosphatidyltransferase, mitochondrial (Pgs1, Q8BHF7); Phosphatidate cytidylyltransferase 2 (Cds2, Q99L43); 1-acyl-sn-glycerol-3-phosphate acyltransferase epsilon (Agpat5, Q9D1E8); Cardiolipin synthase (CMP-forming) (Crls1, Q80ZM8); Glycerol-3-phosphate dehydrogenase [NAD(+)], cytoplasmic (Gpd1, P13707)

Metabolites:
Arachidonyl-CoA; CDP-DG(20:4(5Z,8Z,11Z,14Z)/22:5(7Z,10Z,13Z,16Z,19Z)); CDP-DG(22:5(7Z,10Z,13Z,16Z,19Z)/18:2(9Z,12Z)); CL(20:4(5Z,8Z,11Z,14Z)/22:5(7Z,10Z,13Z,16Z,19Z)/22:5(7Z,10Z,13Z,16Z,19Z)/18:2(9Z,12Z)); Clupanodonoyl-CoA; Coenzyme A; Cytidine monophosphate; Cytidine triphosphate; Dihydroxyacetone phosphate; Glycerol 3-phosphate; Hydrogen Ion; LPA(20:4(5Z,8Z,11Z,14Z)/0:0); NAD; NADH; PA(20:4(5Z,8Z,11Z,14Z)/22:5(7Z,10Z,13Z,16Z,19Z)); PG(20:4(5Z,8Z,11Z,14Z)/22:5(7Z,10Z,13Z,16Z,19Z)); PGP(20:4(5Z,8Z,11Z,14Z)/22:5(7Z,10Z,13Z,16Z,19Z)); Phosphate; Pyrophosphate; Water

Reactions and transport:
1. NADH + Dihydroxyacetone phosphate + Hydrogen Ion => NAD + Glycerol 3-phosphate; catalyst: Glycerol-3-phosphate dehydrogenase [NAD(+)], cytoplasmic (Gpd1)
2. Arachidonyl-CoA + Glycerol 3-phosphate => Coenzyme A + LPA(20:4(5Z,8Z,11Z,14Z)/0:0); catalyst: Glycerol-3-phosphate acyltransferase 1, mitochondrial (Gpam)
3. Clupanodonoyl-CoA + LPA(20:4(5Z,8Z,11Z,14Z)/0:0) => Coenzyme A + PA(20:4(5Z,8Z,11Z,14Z)/22:5(7Z,10Z,13Z,16Z,19Z)); catalyst: 1-acyl-sn-glycerol-3-phosphate acyltransferase epsilon (Agpat5)
4. Transport: PA(20:4(5Z,8Z,11Z,14Z)/22:5(7Z,10Z,13Z,16Z,19Z)) [Mitochondrial Outer Membrane] => PA(20:4(5Z,8Z,11Z,14Z)/22:5(7Z,10Z,13Z,16Z,19Z)) [Mitochondrial Inner Membrane]
5. Cytidine triphosphate + PA(20:4(5Z,8Z,11Z,14Z)/22:5(7Z,10Z,13Z,16Z,19Z)) => CDP-DG(20:4(5Z,8Z,11Z,14Z)/22:5(7Z,10Z,13Z,16Z,19Z)) + Pyrophosphate; catalyst: Phosphatidate cytidylyltransferase 2 (Cds2); EC 2.7.7.41
6. CDP-DG(20:4(5Z,8Z,11Z,14Z)/22:5(7Z,10Z,13Z,16Z,19Z)) + Glycerol 3-phosphate => Cytidine monophosphate + PGP(20:4(5Z,8Z,11Z,14Z)/22:5(7Z,10Z,13Z,16Z,19Z)); catalyst: CDP-diacylglycerol--glycerol-3-phosphate 3-phosphatidyltransferase, mitochondrial (Pgs1); EC 2.7.8.5
7. PGP(20:4(5Z,8Z,11Z,14Z)/22:5(7Z,10Z,13Z,16Z,19Z)) + Water => PG(20:4(5Z,8Z,11Z,14Z)/22:5(7Z,10Z,13Z,16Z,19Z)) + Phosphate; catalyst: Phosphatidylglycerophosphatase and protein-tyrosine phosphatase 1 (Ptpmt1)
8. PG(20:4(5Z,8Z,11Z,14Z)/22:5(7Z,10Z,13Z,16Z,19Z)) + CDP-DG(22:5(7Z,10Z,13Z,16Z,19Z)/18:2(9Z,12Z)) => Cytidine monophosphate + CL(20:4(5Z,8Z,11Z,14Z)/22:5(7Z,10Z,13Z,16Z,19Z)/22:5(7Z,10Z,13Z,16Z,19Z)/18:2(9Z,12Z)); catalyst: Cardiolipin synthase (CMP-forming) (Crls1)

Linked pathways:
Glycolysis via Dihydroxyacetone phosphate